AGORA2 Lactobacillus jensenii 115 3 CHN: Lysine metabolism
Organism: Lactobacillus jensenii 115 3 CHN
3 reactions.
Reactions are grouped by the subsystem they have in other AGORA2 strains.

1. dihydrodipicolinate synthase, EC 4.3.3.7
   L-Aspartate 4-semialdehyde + Pyruvate -> 2,3-Dihydrodipicolinate + 2 Water + proton  (cytoplasm)

2. dihydrodipicolinate reductase (NADPH), EC 1.3.1.26
   2,3-Dihydrodipicolinate + proton + Nicotinamide adenine dinucleotide phosphate - reduced -> Nicotinamide adenine dinucleotide phosphate + 2,3,4,5-Tetrahydrodipicolinate  (cytoplasm)

3. 2,3,4,5-Tetrahydrodipicolinate conversion to L-2-Amino-6-oxopimelate (spontaneous)
   Water + proton + 2,3,4,5-Tetrahydrodipicolinate -> L-2-Amino-6-oxopimelate  (cytoplasm)